Metabolic pathways - Shigella flexneri 2002017 (serotype Fxv) (part 5 of 9)
KEGG pathway sfe01100
Organism: Shigella flexneri 2002017 (serotype Fxv) (Prokaryotes > Bacteria > Enterobacteria > Shigella)
Genes are placed on KEGG's reference pathway by orthology. The organism may not use every step.

## Reductive pentose phosphate cycle (Calvin cycle) (module M00165, partly present)
13. From the product of step 11: D-Xylulose 5-phosphate <=> D-Ribulose 5-phosphate. Reaction R01529 (rpe), as in step 4 of module M00004.
14. D-Ribulose 5-phosphate <=> D-Ribulose 1,5-bisphosphate. ATP + D-Ribulose 5-phosphate <=> ADP + D-Ribulose 1,5-bisphosphate (R01523, EC 2.7.1.19). Catalysed by phosphoribulokinase: prkB (SFxv_3685).

## Reductive citrate cycle (Arnon-Buchanan cycle) (module M00173, partly present)
1. Acetyl-CoA <=> Pyruvate. Reaction R01196 (ydbK), as in the alternative to steps 1-3 of module M00307. Alternatively: Reaction R10866 (ydbK), as in the alternative to steps 1-3 of module M00307.
2. Pyruvate <=> Phosphoenolpyruvate. ATP + Pyruvate + H2O <=> AMP + Phosphoenolpyruvate + Orthophosphate (R00199, EC 2.7.9.2). Catalysed by pyruvate, water dikinase: pps (SFxv_1712).
3. Phosphoenolpyruvate <=> Oxaloacetate. Orthophosphate + Oxaloacetate <=> H2O + Phosphoenolpyruvate + CO2 (R00345, EC 4.1.1.31). Catalysed by phosphoenolpyruvate carboxylase: ppc (SFxv_4396).
4. Oxaloacetate <=> (S)-Malate. Reaction R00342 (mdh), as in step 10 of module M00009.
5. (S)-Malate <=> Fumarate. Reaction R01082 (fumA, fumB, fumC, yggD), as in step 9 of module M00009.
6. Fumarate <=> Succinate. Reaction R02164 (sdhA, sdhB, sdhC, sdhD, frdA, frdB, frdC, frdD), as in step 8 of module M00009.
7. Succinate <=> Succinyl-CoA. Reaction R00405 (sucD, sucC), as in step 7 of module M00009.
8. Succinyl-CoA <=> 2-Oxoglutarate. Reaction R01197. No gene is listed for this step.
9. 2-Oxoglutarate <=> Isocitrate. Reaction R00267 (icd), as in step 3 of module M00009.
10. Isocitrate <=> cis-Aconitate. Reaction R01900 (acnB, acnA), as in step 2 of module M00009.
11. cis-Aconitate <=> Citrate. Reaction R01325 (acnB, acnA), as in step 2 of module M00009.
12. Citrate <=> (3S)-Citryl-CoA. Reaction R01322. No gene is listed for this step.
13. (3S)-Citryl-CoA <=> Oxaloacetate + Acetyl-CoA. Reaction R00354. No gene is listed for this step.

## Heme biosynthesis, plants and bacteria, glutamate => heme (module M00121, partly present)
1. L-Glutamate <=> L-Glutamyl-tRNA(Glu). tRNA(Glu) + L-Glutamate + ATP <=> L-Glutamyl-tRNA(Glu) + Diphosphate + AMP (R05578, EC 6.1.1.17). Catalysed by glutamyl-tRNA synthetase: gltX (SFxv_2710).
2. L-Glutamyl-tRNA(Glu) <=> (S)-4-Amino-5-oxopentanoate. Reaction R04109 (hemA), as in step 1 of module M00846.
3. (S)-4-Amino-5-oxopentanoate <=> 5-Aminolevulinate. Reaction R02272 (hemL), as in step 2 of module M00846.
4. 5-Aminolevulinate <=> Porphobilinogen. Reaction R00036 (hemB), as in step 3 of module M00846.
5. Porphobilinogen <=> Hydroxymethylbilane. Reaction R00084 (hemC), as in step 4 of module M00846.
6. Hydroxymethylbilane <=> Uroporphyrinogen III. Reaction R03165 (hemD), as in step 5 of module M00846.
7. Uroporphyrinogen III <=> Coproporphyrinogen III. Reaction R03197. No gene is listed for this step.
8. Coproporphyrinogen III <=> Protoporphyrinogen IX. Coproporphyrinogen III + Oxygen <=> Protoporphyrinogen IX + 2 CO2 + 2 H2O (R03220, EC 1.3.3.3). Catalysed by coproporphyrinogen III oxidase: hemF (SFxv_2740). Alternatively: Coproporphyrinogen III + 2 S-Adenosyl-L-methionine <=> Protoporphyrinogen IX + 2 CO2 + 2 L-Methionine + 2 5'-Deoxyadenosine (R06895, EC 1.3.98.3). Catalysed by oxygen-independent coproporphyrinogen III oxidase: hemN (SFxv_4293).
9. Protoporphyrinogen IX <=> Protoporphyrin. Protoporphyrinogen IX + 3 Quinone <=> Protoporphyrin + 3 Hydroquinone (R09489, EC 1.3.5.3). Catalysed by menaquinone-dependent protoporphyrinogen oxidase: hemG (SFxv_4279).
10. Protoporphyrin <=> Heme. Protoporphyrin + Fe2+ <=> Heme + 2 H+ (R00310, EC 4.98.1.1). Catalysed by protoporphyrin/coproporphyrin ferrochelatase: hemH (SFxv_0465).

## Tetrahydrofolate biosynthesis, GTP => THF (module M00126, partly present)
1. GTP <=> Formamidopyrimidine nucleoside triphosphate. Reaction R00428. No gene is listed for this step.
2. Formamidopyrimidine nucleoside triphosphate <=> 2,5-Diaminopyrimidine nucleoside triphosphate. Reaction R05046. No gene is listed for this step.
3. 2,5-Diaminopyrimidine nucleoside triphosphate <=> 2,5-Diamino-6-(5'-triphosphoryl-3',4'-trihydroxy-2'-oxopentyl)-amino-4-oxopyrimidine. Reaction R05048. No gene is listed for this step.
4. 2,5-Diamino-6-(5'-triphosphoryl-3',4'-trihydroxy-2'-oxopentyl)-amino-4-oxopyrimidine <=> 7,8-Dihydroneopterin 3'-triphosphate. Reaction R04639. No gene is listed for this step.
5. 7,8-Dihydroneopterin 3'-triphosphate <=> Dihydroneopterin phosphate. 7,8-Dihydroneopterin 3'-triphosphate + H2O <=> Dihydroneopterin phosphate + Diphosphate (R04638, EC 3.6.1.67). Catalysed by dihydroneopterin triphosphate diphosphatase: nudB (SFxv_2099).
6. Dihydroneopterin phosphate <=> 7,8-Dihydroneopterin. Reaction R04621. No gene is listed for this step.
- Alternative to steps 5-6: 7,8-Dihydroneopterin 3'-triphosphate <=> 7,8-Dihydroneopterin. 7,8-Dihydroneopterin 3'-triphosphate + 3 H2O <=> 7,8-Dihydroneopterin + 3 Orthophosphate (R04620, EC 3.1.3.1). Catalysed by alkaline phosphatase: phoA (SFxv_0243).
7. 7,8-Dihydroneopterin <=> 6-(Hydroxymethyl)-7,8-dihydropterin. 7,8-Dihydroneopterin <=> Glycolaldehyde + 6-(Hydroxymethyl)-7,8-dihydropterin (R03504, EC 4.1.2.25). Catalysed by 7,8-dihydroneopterin aldolase/epimerase/oxygenase: folB (SFxv_3403).
8. 6-(Hydroxymethyl)-7,8-dihydropterin <=> 6-Hydroxymethyl-7,8-dihydropterin diphosphate. ATP + 6-(Hydroxymethyl)-7,8-dihydropterin <=> AMP + 6-Hydroxymethyl-7,8-dihydropterin diphosphate (R03503, EC 2.7.6.3). Catalysed by 2-amino-4-hydroxy-6-hydroxymethyldihydropteridine diphosphokinase: folK (SFxv_0141).
9. From the product of step 7: 6-(Hydroxymethyl)-7,8-dihydropterin <=> Dihydropteroate. 6-(Hydroxymethyl)-7,8-dihydropterin + 4-Aminobenzoate <=> Dihydropteroate + H2O (R03066, EC 2.5.1.15). Catalysed by dihydropteroate synthase: folP (SFxv_3530); dihydropteroate synthase type 2: SFxv_5150.
10. From the product of step 8: 6-Hydroxymethyl-7,8-dihydropterin diphosphate <=> Dihydropteroate. 6-Hydroxymethyl-7,8-dihydropterin diphosphate + 4-Aminobenzoate <=> Diphosphate + Dihydropteroate (R03067, EC 2.5.1.15). Catalysed by dihydropteroate synthase: folP; dihydropteroate synthase type 2: SFxv_5150.
11. Dihydropteroate <=> Dihydrofolate. ATP + Dihydropteroate + L-Glutamate <=> ADP + Orthophosphate + Dihydrofolate (R02237, EC 6.3.2.12, 6.3.2.17). Catalysed by dihydrofolate synthase / folylpolyglutamate synthase: folC (SFxv_2636).
12. Dihydrofolate <=> Tetrahydrofolate. Tetrahydrofolate + NAD+ <=> Dihydrofolate + NADH + H+ (R00936, EC 1.5.1.3). Catalysed by dihydrofolate reductase: folA (SFxv_0047); dihydromonapterin reductase / dihydrofolate reductase: folM (SFxv_1823); dihydrofolate reductase (trimethoprim resistance protein): SFxv_4142a. Alternatively: Tetrahydrofolate + NADP+ <=> Dihydrofolate + NADPH + H+ (R00939, EC 1.5.1.3). Catalysed by dihydrofolate reductase: folA; dihydromonapterin reductase / dihydrofolate reductase: folM; dihydrofolate reductase (trimethoprim resistance protein): SFxv_4142a.

## Thiamine biosynthesis, prokaryotes, AIR (+ DXP/tyrosine) => TMP/TPP (module M00127, partly present)
1. Sulfur-carrier protein <=> Adenylyl-[sulfur-carrier protein]. Sulfur-carrier protein + ATP <=> Adenylyl-[sulfur-carrier protein] + Diphosphate (R07459, EC 2.7.7.73). Catalysed by sulfur carrier protein ThiS adenylyltransferase: thiF (SFxv_4431).
2. Adenylyl-[sulfur-carrier protein] <=> Thiocarboxy-[sulfur-carrier protein]. [Enzyme]-S-sulfanylcysteine + Adenylyl-[sulfur-carrier protein] + Reduced acceptor <=> AMP + Thiocarboxy-[sulfur-carrier protein] + [Enzyme]-cysteine + Acceptor (R07461, EC 2.8.1.4). Catalysed by tRNA uracil 4-sulfurtransferase: thiI (SFxv_0400).
3. New starting compound: L-Tyrosine <=> Iminoglycine. L-Tyrosine + S-Adenosyl-L-methionine + Reduced acceptor <=> Iminoglycine + 4-Cresol + 5'-Deoxyadenosine + L-Methionine + Acceptor (R10246, EC 4.1.99.19). Catalysed by 2-iminoacetate synthase: thiH (SFxv_4429).
4. 1-Deoxy-D-xylulose 5-phosphate + Iminoglycine + Thiocarboxy-[sulfur-carrier protein] <=> 2-[(2R,5Z)-2-Carboxy-4-methylthiazol-5(2H)-ylidene]ethyl phosphate. 1-Deoxy-D-xylulose 5-phosphate + Iminoglycine + Thiocarboxy-[sulfur-carrier protein] <=> 2-[(2R,5Z)-2-Carboxy-4-methylthiazol-5(2H)-ylidene]ethyl phosphate + Sulfur-carrier protein + 2 H2O (R10247, EC 2.8.1.10). Catalysed by thiazole synthase: thiG (SFxv_4430).
5. 2-[(2R,5Z)-2-Carboxy-4-methylthiazol-5(2H)-ylidene]ethyl phosphate <=> 2-(2-Carboxy-4-methylthiazol-5-yl)ethyl phosphate. Reaction R09977. No gene is listed for this step.
6. New starting compound: Aminoimidazole ribotide <=> 4-Amino-2-methyl-5-(phosphooxymethyl)pyrimidine. Aminoimidazole ribotide + S-Adenosyl-L-methionine <=> 4-Amino-2-methyl-5-(phosphooxymethyl)pyrimidine + 5'-Deoxyadenosine + L-Methionine + Formate + CO (R03472, EC 4.1.99.17). Catalysed by phosphomethylpyrimidine synthase: thiC (SFxv_4433).
7. 4-Amino-2-methyl-5-(phosphooxymethyl)pyrimidine <=> 4-Amino-5-hydroxymethyl-2-methylpyrimidine diphosphate. Reaction R04509 (thiD), as in step 3 of module M00899.
8. 4-Amino-5-hydroxymethyl-2-methylpyrimidine diphosphate + 2-(2-Carboxy-4-methylthiazol-5-yl)ethyl phosphate <=> Thiamin monophosphate. 4-Amino-5-hydroxymethyl-2-methylpyrimidine diphosphate + 2-(2-Carboxy-4-methylthiazol-5-yl)ethyl phosphate <=> Thiamin monophosphate + Diphosphate + CO2 (R10712, EC 2.5.1.3). Catalysed by thiamine-phosphate pyrophosphorylase: thiE.
9. Thiamin monophosphate <=> Thiamin diphosphate. ATP + Thiamin monophosphate <=> ADP + Thiamin diphosphate (R00617, EC 2.7.4.16). Catalysed by thiamine-monophosphate kinase: thiL (SFxv_0394).

## Cobalamin biosynthesis, cobyrinate a,c-diamide => cobalamin (module M00122, partly present)
1. Cob(II)yrinate a,c diamide <=> Adenosyl cobyrinate a,c diamide. 2 ATP + 2 Cob(II)yrinate a,c diamide + [Reduced NADPH---hemoprotein reductase] <=> 2 Triphosphate + 2 Adenosyl cobyrinate a,c diamide + [Oxidized NADPH---hemoprotein reductase] (R12184, EC 2.5.1.17). Catalysed by cob(I)alamin adenosyltransferase: btuR (SFxv_1443).
2. Adenosyl cobyrinate a,c diamide <=> Adenosyl cobyrinate hexaamide. Reaction R05225. No gene is listed for this step.
3. Adenosyl cobyrinate hexaamide <=> Adenosyl cobinamide. Reaction R07302. No gene is listed for this step.
4. Adenosyl cobinamide <=> Adenosyl cobinamide phosphate. Adenosyl cobinamide + ATP <=> Adenosyl cobinamide phosphate + ADP (R05221, EC 2.7.1.156). Catalysed by adenosylcobinamide kinase / adenosylcobinamide-phosphate guanylyltransferase: cobU (SFxv_2295). Alternatively: Adenosyl cobinamide + GTP <=> Adenosyl cobinamide phosphate + GDP (R06558, EC 2.7.1.156). Catalysed by adenosylcobinamide kinase / adenosylcobinamide-phosphate guanylyltransferase: cobU.
5. Adenosyl cobinamide phosphate <=> Adenosine-GDP-cobinamide. Adenosyl cobinamide phosphate + GTP <=> Adenosine-GDP-cobinamide + Diphosphate (R05222, EC 2.7.7.62). Catalysed by adenosylcobinamide kinase / adenosylcobinamide-phosphate guanylyltransferase: cobU.
6. New starting compound: Dimethylbenzimidazole <=> N1-(5-Phospho-alpha-D-ribosyl)-5,6-dimethylbenzimidazole. Nicotinate D-ribonucleotide + Dimethylbenzimidazole <=> Nicotinate + N1-(5-Phospho-alpha-D-ribosyl)-5,6-dimethylbenzimidazole + H+ (R04148, EC 2.4.2.21). Catalysed by nicotinate-nucleotide--dimethylbenzimidazole phosphoribosyltransferase: cobT (SFxv_2293).
7. N1-(5-Phospho-alpha-D-ribosyl)-5,6-dimethylbenzimidazole <=> alpha-Ribazole. N1-(5-Phospho-alpha-D-ribosyl)-5,6-dimethylbenzimidazole + H2O <=> alpha-Ribazole + Orthophosphate (R04594, EC 3.1.3.73). Catalysed by alpha-ribazole phosphatase: cobC (SFxv_0710).
8. Adenosine-GDP-cobinamide + alpha-Ribazole <=> Cobamide coenzyme. Cobamide coenzyme + GMP <=> Adenosine-GDP-cobinamide + alpha-Ribazole (R05223, EC 2.7.8.26). Catalysed by adenosylcobinamide-GDP ribazoletransferase: cobS (SFxv_2294).

## Lysine degradation, bacteria, L-lysine => succinate (module M00956, partly present)
1. L-Lysine <=> Cadaverine. L-Lysine <=> Cadaverine + CO2 (R00462, EC 4.1.1.18). Catalysed by lysine decarboxylase: ldcC (SFxv_0186).
2. Cadaverine <=> 5-Aminopentanal. Cadaverine + 2-Oxoglutarate <=> 5-Aminopentanal + L-Glutamate (R12214, EC 2.6.1.82). Catalysed by putrescine aminotransferase: ygjG (SFxv_3420).
3. 5-Aminopentanal <=> 5-Aminopentanoate. 5-Aminopentanal + NAD+ + H2O <=> 5-Aminopentanoate + NADH + H+ (R12215, EC 1.2.1.19). Catalysed by aminobutyraldehyde dehydrogenase: ydcW (SFxv_1981).
4. 5-Aminopentanoate <=> 5-Oxopentanoate. 5-Aminopentanoate + 2-Oxoglutarate <=> 5-Oxopentanoate + L-Glutamate (R02274, EC 2.6.1.48). Catalysed by 4-aminobutyrate aminotransferase / (S)-3-amino-2-methylpropionate transaminase / 5-aminovalerate transaminase: gabT (SFxv_2948).
5. 5-Oxopentanoate <=> Glutarate. Reaction R02401. No gene is listed for this step.
6. Glutarate + 2-Oxoglutarate <=> (S)-2-Hydroxyglutarate + Succinate. Glutarate + 2-Oxoglutarate + Oxygen <=> (S)-2-Hydroxyglutarate + Succinate + CO2 (R12216, EC 1.14.11.64). Catalysed by glutarate dioxygenase: csiD (SFxv_2945).
7. (S)-2-Hydroxyglutarate <=> 2-Oxoglutarate. (S)-2-Hydroxyglutarate + Quinone <=> 2-Oxoglutarate + Hydroquinone (R12217, EC 1.1.5.13). Catalysed by (S)-2-hydroxyglutarate dehydrogenase: ygaF (SFxv_2946).

## Adenine ribonucleotide degradation, AMP => Urate (module M00958, partly present)
1. AMP <=> IMP. Reaction R00181. No gene is listed for this step.
2. IMP <=> Inosine. IMP + H2O <=> Inosine + Orthophosphate (R01126, EC 3.1.3.5, 3.1.3.-). Catalysed by 5'/3'-nucleotidase: surE (SFxv_3035); 5'-nucleotidase / UDP-sugar diphosphatase: ushA (SFxv_0470), ushA (SFxv_5032); GMP/IMP 5'-nucleotidase: yrfG (SFxv_3729).
3. From the substrate of step 1: AMP <=> Adenosine. AMP + H2O <=> Adenosine + Orthophosphate (R00183, EC 3.1.3.5). Catalysed by 5'/3'-nucleotidase: surE; 5'-nucleotidase / UDP-sugar diphosphatase: ushA.
4. Adenosine <=> Inosine. Adenosine + H2O <=> Inosine + Ammonia (R01560, EC 3.5.4.4). Catalysed by adenosine deaminase: add (SFxv_1849); purine-nucleoside/S-methyl-5'-thioadenosine phosphorylase / adenosine deaminase: yfiH (SFxv_2912).
5. Inosine <=> Hypoxanthine. Inosine + Orthophosphate <=> Hypoxanthine + alpha-D-Ribose 1-phosphate (R01863, EC 2.4.2.1). Catalysed by purine-nucleoside phosphorylase: deoD (SFxv_4809); purine-nucleoside/S-methyl-5'-thioadenosine phosphorylase / adenosine deaminase: yfiH; purine/pyrimidine-nucleoside phosphorylase: yaiE (SFxv_0367).
6. Hypoxanthine <=> Xanthine. Hypoxanthine + NAD+ + H2O <=> Xanthine + NADH + H+ (R01768, EC 1.17.1.4). Catalysed by xanthine dehydrogenase FAD-binding subunit: xdhB (SFxv_3142); xanthine dehydrogenase iron-sulfur-binding subunit: xdhC (SFxv_3143).
7. Xanthine <=> Urate. Xanthine + NAD+ + H2O <=> Urate + NADH + H+ (R02103, EC 1.17.1.4). Catalysed by xanthine dehydrogenase FAD-binding subunit: xdhB; xanthine dehydrogenase iron-sulfur-binding subunit: xdhC.

## Und-P-alpha-L-Ara4N biosynthesis, UDP-Glc => UDP-L-Ara4FN => Und-P-alpha-L-Ara4N (module M00761, partly present)
1. UDP-glucose <=> UDP-glucuronate. Reaction R00286. No gene is listed for this step.
2. UDP-glucuronate <=> UDP-L-Ara4O. UDP-glucuronate + NAD+ <=> UDP-L-Ara4O + CO2 + NADH + H+ (R07658, EC 1.1.1.305). Catalysed by UDP-4-amino-4-deoxy-L-arabinose formyltransferase / UDP-glucuronic acid dehydrogenase (UDP-4-keto-hexauronic acid decarboxylating): arnA (SFxv_2577).
3. UDP-L-Ara4O <=> UDP-L-Ara4N. UDP-L-Ara4O + L-Glutamate <=> UDP-L-Ara4N + 2-Oxoglutarate (R07659, EC 2.6.1.87). Catalysed by UDP-4-amino-4-deoxy-L-arabinose-oxoglutarate aminotransferase: arnB (SFxv_2574).
4. UDP-L-Ara4N <=> UDP-L-Ara4FN. 10-Formyltetrahydrofolate + UDP-L-Ara4N <=> Tetrahydrofolate + UDP-L-Ara4FN (R07660, EC 2.1.2.13). Catalysed by UDP-4-amino-4-deoxy-L-arabinose formyltransferase / UDP-glucuronic acid dehydrogenase (UDP-4-keto-hexauronic acid decarboxylating): arnA.
5. UDP-L-Ara4FN <=> Undecaprenyl phosphate alpha-L-Ara4FN. UDP-L-Ara4FN + di-trans,poly-cis-Undecaprenyl phosphate <=> Undecaprenyl phosphate alpha-L-Ara4FN + UDP (R07661, EC 2.4.2.53). Catalysed by undecaprenyl-phosphate 4-deoxy-4-formamido-L-arabinose transferase: arnC (SFxv_2575).
6. Undecaprenyl phosphate alpha-L-Ara4FN <=> Undecaprenyl phosphate alpha-L-Ara4N. Undecaprenyl phosphate alpha-L-Ara4FN + H2O <=> Undecaprenyl phosphate alpha-L-Ara4N + Formate (R07662, EC 3.5.1.-). Catalysed by undecaprenyl phosphate-alpha-L-ara4FN deformylase: arnD (SFxv_2578).

## Methylcitrate cycle (module M00982, partly present)
1. Oxaloacetate + Propanoyl-CoA <=> 2-Methylcitrate. Reaction R00931. No gene is listed for this step.
2. 2-Methylcitrate <=> 2-Methyl-trans-aconitate. Reaction R11263. No gene is listed for this step.
3. 2-Methyl-trans-aconitate <=> (Z)-But-2-ene-1,2,3-tricarboxylate. Reaction R11264. No gene is listed for this step.
4. (Z)-But-2-ene-1,2,3-tricarboxylate <=> (2S,3R)-3-Hydroxybutane-1,2,3-tricarboxylate. (2S,3R)-3-Hydroxybutane-1,2,3-tricarboxylate <=> (Z)-But-2-ene-1,2,3-tricarboxylate + H2O (R04425, EC 4.2.1.99). Catalysed by aconitate hydratase 2 / 2-methylisocitrate dehydratase: acnB; aconitate hydratase A / 2-methylisocitrate dehydratase: acnA.
5. (2S,3R)-3-Hydroxybutane-1,2,3-tricarboxylate <=> Succinate. (2S,3R)-3-Hydroxybutane-1,2,3-tricarboxylate <=> Pyruvate + Succinate (R00409, EC 4.1.3.30). Catalysed by isocitrate/methylisocitrate lyase: aceA.
6. Succinate <=> Fumarate. Reaction R02164 (sdhA, sdhB, sdhC, sdhD, frdA, frdB, frdC, frdD), as in step 8 of module M00009.
7. Fumarate <=> (S)-Malate. Reaction R01082 (fumA, fumB, fumC, yggD), as in step 9 of module M00009.
8. (S)-Malate <=> Oxaloacetate. Reaction R00342 (mdh), as in step 10 of module M00009.

## GABA (gamma-Aminobutyrate) shunt (module M00027, partly present)
1. L-Glutamate <=> 4-Aminobutanoate. L-Glutamate <=> 4-Aminobutanoate + CO2 (R00261, EC 4.1.1.15). Catalysed by glutamate decarboxylase: gadB, gadA.
2. 4-Aminobutanoate <=> Succinate semialdehyde. 4-Aminobutanoate + 2-Oxoglutarate <=> Succinate semialdehyde + L-Glutamate (R01648, EC 2.6.1.19). Catalysed by 4-aminobutyrate aminotransferase: puuE (SFxv_1480); 4-aminobutyrate aminotransferase / (S)-3-amino-2-methylpropionate transaminase / 5-aminovalerate transaminase: gabT.
3. Succinate semialdehyde <=> Succinate. Succinate semialdehyde + NAD+ + H2O <=> Succinate + NADH + H+ (R00713, EC 1.2.1.16, 1.2.1.24). Catalysed by succinate-semialdehyde dehydrogenase: sad (SFxv_1759). Alternatively: Succinate semialdehyde + NADP+ + H2O <=> Succinate + NADPH + H+ (R00714, EC 1.2.1.16). Catalysed by succinate-semialdehyde dehydrogenase: sad.

## NAD biosynthesis, aspartate => quinolinate => NAD (module M00115, partly present)
1. L-Aspartate <=> Iminoaspartate. Reaction R00481 or R07410 or R07407. No gene is listed for this step.
2. Iminoaspartate <=> Quinolinate. Quinolinate + 2 H2O + Orthophosphate <=> Iminoaspartate + Glycerone phosphate (R04292, EC 2.5.1.72). Catalysed by quinolinate synthase: nadA (SFxv_0610).
3. Quinolinate <=> Nicotinate D-ribonucleotide. Nicotinate D-ribonucleotide + Diphosphate + CO2 <=> Quinolinate + 5-Phospho-alpha-D-ribose 1-diphosphate (R03348, EC 2.4.2.19). Catalysed by nicotinate-nucleotide pyrophosphorylase (carboxylating): nadC (SFxv_0112).
4. Nicotinate D-ribonucleotide <=> Deamino-NAD+. ATP + Nicotinate D-ribonucleotide <=> Diphosphate + Deamino-NAD+ (R03005, EC 2.7.7.1, 2.7.7.18). Catalysed by nicotinate-nucleotide adenylyltransferase: nadD (SFxv_0709); HTH-type transcriptional regulator, transcriptional repressor of NAD biosynthesis genes: nadR (SFxv_4815).
5. Deamino-NAD+ <=> NAD+. ATP + Deamino-NAD+ + Ammonia <=> AMP + Diphosphate + NAD+ (R00189, EC 6.3.1.5). Catalysed by NAD+ synthase: nadE (SFxv_1676).

## PreQ1 biosynthesis, GTP => 7-Aminomethyl-7-deazaguanine (module M00988, partly present)
1. GTP <=> Formamidopyrimidine nucleoside triphosphate. Reaction R00428. No gene is listed for this step.
2. Formamidopyrimidine nucleoside triphosphate <=> 2,5-Diaminopyrimidine nucleoside triphosphate. Reaction R05046. No gene is listed for this step.
3. 2,5-Diaminopyrimidine nucleoside triphosphate <=> 2,5-Diamino-6-(5'-triphosphoryl-3',4'-trihydroxy-2'-oxopentyl)-amino-4-oxopyrimidine. Reaction R05048. No gene is listed for this step.
4. 2,5-Diamino-6-(5'-triphosphoryl-3',4'-trihydroxy-2'-oxopentyl)-amino-4-oxopyrimidine <=> 7,8-Dihydroneopterin 3'-triphosphate. Reaction R04639. No gene is listed for this step.
5. 7,8-Dihydroneopterin 3'-triphosphate <=> 6-Carboxy-5,6,7,8-tetrahydropterin. 7,8-Dihydroneopterin 3'-triphosphate + H2O <=> 6-Carboxy-5,6,7,8-tetrahydropterin + Acetaldehyde + Triphosphate (R09959, EC 4.1.2.50). Catalysed by 6-pyruvoyltetrahydropterin/6-carboxytetrahydropterin synthase: sscR (SFxv_3050).
6. 6-Carboxy-5,6,7,8-tetrahydropterin <=> 7-Carboxy-7-carbaguanine. 6-Carboxy-5,6,7,8-tetrahydropterin <=> 7-Carboxy-7-carbaguanine + Ammonia (R10002, EC 4.3.99.3). Catalysed by 7-carboxy-7-deazaguanine synthase: SFxv_3060.
7. 7-Carboxy-7-carbaguanine <=> 7-Cyano-7-carbaguanine. 2 ATP + Ammonia + 7-Carboxy-7-carbaguanine <=> 2 AMP + 2 Diphosphate + 7-Cyano-7-carbaguanine (R09978, EC 6.3.4.20). Catalysed by 7-cyano-7-deazaguanine synthase: queC (SFxv_0432).
8. 7-Cyano-7-carbaguanine <=> 7-Aminomethyl-7-carbaguanine. 7-Aminomethyl-7-carbaguanine + 2 NADP+ <=> 7-Cyano-7-carbaguanine + 2 NADPH + 2 H+ (R07605, EC 1.7.1.13). Catalysed by 7-cyano-7-deazaguanine reductase: queF (SFxv_3079).

## C1-unit interconversion, prokaryotes (module M00140, partly present)
1. Tetrahydrofolate <=> 5,10-Methylenetetrahydrofolate. 5,10-Methylenetetrahydrofolate + Glycine + H2O <=> Tetrahydrofolate + L-Serine (R00945, EC 2.1.2.1). Catalysed by glycine hydroxymethyltransferase: glyA (SFxv_2854).
2. 5,10-Methylenetetrahydrofolate <=> 5,10-Methenyltetrahydrofolate. 5,10-Methylenetetrahydrofolate + NADP+ <=> 5,10-Methenyltetrahydrofolate + NADPH (R01220, EC 1.5.1.5). Catalysed by methylenetetrahydrofolate dehydrogenase (NADP+) / methenyltetrahydrofolate cyclohydrolase: folD (SFxv_0507).
3. 5,10-Methenyltetrahydrofolate <=> 10-Formyltetrahydrofolate. 5,10-Methenyltetrahydrofolate + H2O <=> 10-Formyltetrahydrofolate + H+ (R01655, EC 3.5.4.9). Catalysed by methylenetetrahydrofolate dehydrogenase (NADP+) / methenyltetrahydrofolate cyclohydrolase: folD.
4. 10-Formyltetrahydrofolate <=> Tetrahydrofolate. Reaction R00943. No gene is listed for this step.

## Isoleucine biosynthesis, pyruvate => 2-oxobutanoate (module M00535, partly present)
1. Pyruvate <=> (R)-2-Methylmalate. Reaction R07399. No gene is listed for this step.
2. (R)-2-Methylmalate <=> 2-Methylmaleate. (R)-2-Methylmalate <=> 2-Methylmaleate + H2O (R03896, EC 4.2.1.35). Catalysed by 3-isopropylmalate/(R)-2-methylmalate dehydratase large subunit: leuC; 3-isopropylmalate/(R)-2-methylmalate dehydratase small subunit: leuD.
3. 2-Methylmaleate <=> D-erythro-3-Methylmalate. 2-Methylmaleate + H2O <=> D-erythro-3-Methylmalate (R03898, EC 4.2.1.35). Catalysed by 3-isopropylmalate/(R)-2-methylmalate dehydratase large subunit: leuC; 3-isopropylmalate/(R)-2-methylmalate dehydratase small subunit: leuD.
4. D-erythro-3-Methylmalate <=> 2-Oxobutanoate. 2-Oxobutanoate + CO2 + NADH + H+ <=> D-erythro-3-Methylmalate + NAD+ (R00994, EC 1.1.1.85). Catalysed by 3-isopropylmalate dehydrogenase: leuB.

## Cysteine biosynthesis, methionine => cysteine (module M00609, partly present)
1. L-Methionine <=> S-Adenosyl-L-methionine. Orthophosphate + Diphosphate + S-Adenosyl-L-methionine <=> ATP + L-Methionine + H2O (R00177, EC 2.5.1.6). Catalysed by S-adenosylmethionine synthetase: metK (SFxv_3214).
2. S-Adenosyl-L-methionine <=> S-Adenosyl-L-homocysteine. Reaction R10404. No gene is listed for this step.
3. S-Adenosyl-L-homocysteine <=> S-Ribosyl-L-homocysteine. S-Adenosyl-L-homocysteine + H2O <=> S-Ribosyl-L-homocysteine + Adenine (R00194, EC 3.2.2.9). Catalysed by adenosylhomocysteine nucleosidase: mtn (SFxv_0159).
4. S-Ribosyl-L-homocysteine <=> L-Homocysteine. S-Ribosyl-L-homocysteine <=> (S)-4,5-Dihydroxypentane-2,3-dione + L-Homocysteine (R01291, EC 4.4.1.21). Catalysed by S-ribosylhomocysteine lyase: luxS (SFxv_2978).
5. L-Homocysteine <=> L-Cystathionine. Reaction R10305. No gene is listed for this step.
6. L-Cystathionine <=> L-Cysteine. Reaction R01001. No gene is listed for this step.

## Arginine succinyltransferase pathway, arginine => glutamate (module M00879, partly present)
1. L-Arginine <=> N2-Succinyl-L-arginine. Succinyl-CoA + L-Arginine <=> CoA + N2-Succinyl-L-arginine (R00832, EC 2.3.1.109). Catalysed by arginine N-succinyltransferase: astA (SFxv_1669).
2. N2-Succinyl-L-arginine <=> N2-Succinyl-L-ornithine. Reaction R04189. No gene is listed for this step.
3. N2-Succinyl-L-ornithine <=> N-Succinyl-L-glutamate 5-semialdehyde. Reaction R04217. No gene is listed for this step.
4. N-Succinyl-L-glutamate 5-semialdehyde <=> N-Succinyl-L-glutamate. N-Succinyl-L-glutamate 5-semialdehyde + NAD+ + H2O <=> N-Succinyl-L-glutamate + NADH + H+ (R05049, EC 1.2.1.71). Catalysed by succinylglutamic semialdehyde dehydrogenase: astD (SFxv_1670).
5. N-Succinyl-L-glutamate <=> L-Glutamate. N-Succinyl-L-glutamate + H2O <=> L-Glutamate + Succinate (R00411, EC 3.5.1.96). Catalysed by succinylglutamate desuccinylase: astE-2 (SFxv_1672).

## Guanine ribonucleotide degradation, GMP => Urate (module M00959, partly present)
1. GMP <=> Guanosine. GMP + H2O <=> Guanosine + Orthophosphate (R01227, EC 3.1.3.5, 3.1.3.-). Catalysed by 5'/3'-nucleotidase: surE; 5'-nucleotidase / UDP-sugar diphosphatase: ushA; GMP/IMP 5'-nucleotidase: yrfG.
2. Guanosine <=> Guanine. Guanosine + Orthophosphate <=> Guanine + alpha-D-Ribose 1-phosphate (R02147, EC 2.4.2.1). Catalysed by purine-nucleoside phosphorylase: deoD; purine-nucleoside/S-methyl-5'-thioadenosine phosphorylase / adenosine deaminase: yfiH; purine/pyrimidine-nucleoside phosphorylase: yaiE.
3. Guanine <=> Xanthine. Reaction R01676. No gene is listed for this step.
4. Xanthine <=> Urate. Reaction R02103 (xdhB, xdhC), as in step 7 of module M00958.

## GDP-DDmanHep biosynthesis, sedoheptulose-7P => GDP-DDmanHep (module M01028, partly present)
1. Sedoheptulose 7-phosphate <=> D-glycero-alpha-D-manno-Heptose 7-phosphate (R09769, EC 5.3.1.28). Catalysed by D-sedoheptulose 7-phosphate isomerase: lpcA.
2. D-glycero-alpha-D-manno-Heptose 7-phosphate <=> D-glycero-alpha-D-manno-Heptose 1,7-bisphosphate. Reaction R09770. No gene is listed for this step.
3. D-glycero-alpha-D-manno-Heptose 1,7-bisphosphate <=> D-glycero-alpha-D-manno-Heptose 1-phosphate. D-glycero-alpha-D-manno-Heptose 1,7-bisphosphate + H2O <=> D-glycero-alpha-D-manno-Heptose 1-phosphate + Orthophosphate (R09771, EC 3.1.3.83). Catalysed by D-glycero-D-manno-heptose 1,7-bisphosphate phosphatase: gmhB.
4. D-glycero-alpha-D-manno-Heptose 1-phosphate <=> GDP-D-glycero-alpha-D-manno-heptose. Reaction R09772. No gene is listed for this step.

## Further reactions
- 3-Hydroxypropionyl-CoA <=> Propenoyl-CoA. 3-Hydroxypropionyl-CoA <=> Propenoyl-CoA + H2O (R03045, EC 4.2.1.17). Catalysed by 3-hydroxyacyl-CoA dehydrogenase / enoyl-CoA hydratase / 3-hydroxybutyryl-CoA epimerase: fadJ; 3-hydroxyacyl-CoA dehydrogenase / enoyl-CoA hydratase / 3-hydroxybutyryl-CoA epimerase / enoyl-CoA isomerase: fadB.
- Propenoyl-CoA <=> Propanoyl-CoA. Propanoyl-CoA + NADP+ <=> Propenoyl-CoA + NADPH + H+ (R00919, EC 1.3.1.-). Catalysed by acrylyl-CoA reductase (NADPH): yhdH (SFxv_3603).
- (R)-Methylmalonyl-CoA <=> Succinyl-CoA (R00833, EC 5.4.99.2). Catalysed by methylmalonyl-CoA mutase: scpA (SFxv_3181).
- Acetaldehyde <=> Acetyl-CoA. Acetaldehyde + CoA + NAD+ <=> Acetyl-CoA + NADH + H+ (R00228, EC 1.2.1.10). Catalysed by acetaldehyde dehydrogenase / alcohol dehydrogenase: adhE (SFxv_1413).
- 3-Oxo-OPC8-CoA <=> OPC6-CoA. OPC6-CoA + Acetyl-CoA <=> CoA + 3-Oxo-OPC8-CoA (R07891, EC 2.3.1.16). Catalysed by acetyl-CoA acyltransferase: fadI, fadA.
- 3-Oxo-OPC6-CoA <=> OPC4-CoA. OPC4-CoA + Acetyl-CoA <=> CoA + 3-Oxo-OPC6-CoA (R07895, EC 2.3.1.16). Catalysed by acetyl-CoA acyltransferase: fadI, fadA.
- 3-Oxo-OPC4-CoA <=> (+)-7-Isojasmonic acid CoA. (+)-7-Isojasmonic acid CoA + Acetyl-CoA <=> CoA + 3-Oxo-OPC4-CoA (R07899, EC 2.3.1.16). Catalysed by acetyl-CoA acyltransferase: fadI, fadA.
- 2-Oxoglutarate <=> L-Glutamate. L-Glutamate + NADP+ + H2O <=> 2-Oxoglutarate + Ammonia + NADPH + H+ (R00248, EC 1.4.1.13, 1.4.1.4). Catalysed by glutamate dehydrogenase (NADP+): gdhA (SFxv_1648); glutamate synthase (NADPH) large chain: gltB (SFxv_3565); glutamate synthase (NADPH) small chain: gltD (SFxv_3566).
- 5'-Methylthioadenosine <=> 5-Methylthio-D-ribose. 5'-Methylthioadenosine + H2O <=> Adenine + 5-Methylthio-D-ribose (R01401, EC 3.2.2.9). Catalysed by adenosylhomocysteine nucleosidase: mtn.
- 5'-Methylthioadenosine <=> S-Methyl-5-thio-D-ribose 1-phosphate. 5'-Methylthioadenosine + Orthophosphate <=> Adenine + S-Methyl-5-thio-D-ribose 1-phosphate (R01402, EC 2.4.2.28). Catalysed by purine-nucleoside/S-methyl-5'-thioadenosine phosphorylase / adenosine deaminase: yfiH.
- 4-Methylthio-2-oxobutanoic acid <=> L-Methionine. 4-Methylthio-2-oxobutanoic acid + L-Glutamate <=> L-Methionine + 2-Oxoglutarate (R07396, EC 2.6.1.57). Catalysed by aromatic-amino-acid transaminase: tyrB.
